Lysine metabolism in an organism or community that the file does not name
Subsystem of Automatically generated model for Zebrafish-Brain-het - Zebrafish-Brain-het (SimonLammmm/ad-pd-retinoid), a genome-scale metabolic model of an organism or community that the file does not name. It holds 4 reactions.
The model file names no subsystems; reactions are grouped by the subsystem or pathway that their identifiers have in BiGG, VMH, KEGG or MetaCyc, so a group may be only a fragment of its pathway.

- NADPH + 2-Oxoglutarate + L-Lysine + H+ → H2O + NADP+ + L Saccharopine C11H19N2O6 in the mitochondrial matrix. N6-(L-1,3-Dicarboxypropyl)-L-lysine:NADP+ oxidoreductase (L-lysine-forming) [mitochondria] (EC 1.5.1.8), no gene assigned. KEGG R00716.
- H2O + NADP+ + L Saccharopine C11H19N2O6 → NADPH + L-Glutamate + H+ + L 2 Aminoadipate 6 semialdehyde C6H11NO3 in the mitochondrial matrix. N6-(L-1,3-Dicarboxypropyl)-L-lysine:NADP+ oxidoreductase [mitochondria] (EC 1.5.1.10, 1.5.1.9), no gene assigned. KEGG R02315.
- H2O + NAD+ + L 2 Aminoadipate 6 semialdehyde C6H11NO3 → NADH + H+ + L 2 Aminoadipate C6H10NO4 in the mitochondrial matrix. L-2-Aminoadipate-6-semialdehyde:NAD+ 6-oxidoreductase [mitochondria] (EC 1.2.1.31), no gene assigned. KEGG R03102.
- NAD+ + CoA + 2-Oxoadipate C6H6O5 → NADH + CO2 + H+ + Glutaryl-CoA in the mitochondrial matrix. 2-oxoadipate dehydrogenase complex [mitochondria] (EC 2.3.1.61, 1.8.1.4, 1.2.4.2), no gene assigned. KEGG R01933.